A KEGG organism pathway
Organism: Theileria annulata (Eukaryotes > Protists > Alveolates > Apicomplexans)
Genes are placed on KEGG's reference pathway by orthology. The organism may not use every step.

Reactions:
Hexadecanoic acid => Palmitoyl-CoA. ATP + Hexadecanoic acid + CoA <=> AMP + Palmitoyl-CoA + Diphosphate (R01280, EC 6.2.1.3). Catalysed by long-chain-fatty-acid---CoA ligase: TA15995, TA18970, TA20445.
(2E)-Octadecenoyl-CoA => Stearoyl-CoA. (2E)-Octadecenoyl-CoA + NADPH + H+ <=> Stearoyl-CoA + NADP+ (R07761, EC 1.3.1.93). Catalysed by very-long-chain enoyl-CoA reductase: TA18840.

Name of this pathway: Fatty acid metabolism - Theileria annulata
KEGG pathway tan01212
Class: Pathway map

Modules complete in this genome:
beta-Oxidation, acyl-CoA synthesis (M00086)
